Valine, leucine and isoleucine biosynthesis in Bartonella ancashensis
Subsystem of 1318743.3 (emmamglass/ProbioticsAndWomensHealth), a genome-scale metabolic model of Bartonella ancashensis. It holds 6 reactions and 2 genes.
The model file names no subsystems; reactions are grouped by the subsystem or pathway that their identifiers have in BiGG, VMH, KEGG or MetaCyc, so a group may be only a fragment of its pathway.
Gene identifiers with a prefix, such as banc:PU02_0837, appear to be sequence matches in KEGG and can belong to other species.

1. (R)-2,3-Dihydroxy-3-methylbutanoate:NADP+ oxidoreductase (isomerizing) (rxn35351_c), EC 1.1.1.86
   (2S)-2-hydroxy-2-methyl-3-oxobutanoate + NADPH + H+ <=> (2R)-2,3-dihydroxy-3-methylbutanoate + NADP  (cytosol)
   Genes: banc:PU02_0837

2. (S)-2-Acetolactate methylmutase (rxn32500_c), EC 1.1.1.86, 5.4.99.3
   (2S)-2-hydroxy-2-methyl-3-oxobutanoate <=> 2-Oxo-3-hydroxyisovalerate  (cytosol)
   Genes: banc:PU02_0837

3. (R)-2,3-Dihydroxy-3-methylbutanoate:NADP+ oxidoreductase (rxn31783_c), EC 1.1.1.86
   NADP + 2,3-Dihydroxy-isovalerate <=> NADPH + H+ + 2-Oxo-3-hydroxyisovalerate  (cytosol)
   Genes: banc:PU02_0837

4. (S)-2-Aceto-2-hydroxybutanoate:NADP+ oxidoreductase (isomerizing) (rxn32798_c), EC 1.1.1.86, 5.4.99.3
   2-Aceto-2-hydroxybutanoate <=> (R)-3-Hydroxy-3-methyl-2-oxopentanoate  (cytosol)
   Genes: banc:PU02_0837

5. (R)-2,3-Dihydroxy-3-methylpentanoate:NADP+ oxidoreductase (rxn31982_c), EC 1.1.1.86
   2,3-Dihydroxy-3-methylvalerate + NADP <=> NADPH + H+ + (R)-3-Hydroxy-3-methyl-2-oxopentanoate  (cytosol)
   Genes: banc:PU02_0837

6. 2-Isopropylmalate Synthase (rxn30151_c), EC 2.3.3.13, 4.1.3.12
   Acetyl-CoA + 3-Methyl-2-oxobutanoate + H2O => CoA + 2-Isopropylmalate + H+  (cytosol)
   Genes: suln:FJR47_03915

Genes: banc:PU02_0837, suln:FJR47_03915